One subsystem of C_difficile (behzadk/ParaGEM), a genome-scale metabolic model of an organism or community that the file does not name: 10 reactions and 16 genes.
The model file names no subsystems; reactions are grouped by the subsystem or pathway that their identifiers have in BiGG, VMH, KEGG or MetaCyc, so a group may be only a fragment of its pathway.

1. 6-phosphogluconate dehydratase, EC 4.2.1.12
   6-Phospho-D-gluconate => 2-Dehydro-3-deoxy-D-gluconate 6-phosphate + H2O  (cytosol)
   Genes: CAJ69595_1

2. 2-dehydro-3-deoxy-phosphogluconate aldolase, EC 4.1.2.55
   2-Dehydro-3-deoxy-D-gluconate 6-phosphate => Glyceraldehyde 3-phosphate + Pyruvate  (cytosol)
   Genes: CAJ70533_1

3. Transaldolase, EC 2.2.1.2
   Glyceraldehyde 3-phosphate + Sedoheptulose 7-phosphate <=> D-Erythrose 4-phosphate + D-Fructose 6-phosphate  (cytosol)
   Genes: CAJ68995_1 or CAJ69216_1 or CAJ69998_1

4. Sedoheptulose 1,7-bisphosphate D-glyceraldehyde-3-phosphate-lyase, EC 4.1.2.13
   Sedoheptulose 1,7-bisphosphate <=> Dihydroxyacetone phosphate + D-Erythrose 4-phosphate  (cytosol)
   Genes: CAJ70028_1

5. Transketolase, EC 2.2.1.1
   D-Erythrose 4-phosphate + D-Xylulose 5-phosphate <=> D-Fructose 6-phosphate + Glyceraldehyde 3-phosphate  (cytosol)
   Genes: CAJ69209_1 and CAJ70362_1

6. Transketolase, EC 2.2.1.1
   Alpha-D-Ribose 5-phosphate + D-Xylulose 5-phosphate <=> Glyceraldehyde 3-phosphate + Sedoheptulose 7-phosphate  (cytosol)
   Genes: CAJ69209_1 and CAJ70362_1

7. Phosphofructokinase (s7p), EC 2.7.1.11
   ATP + Sedoheptulose 7-phosphate => ADP + H+ + Sedoheptulose 1,7-bisphosphate  (cytosol)
   Genes: CAJ70002_1 or CAJ70298_1

8. Glucose 6 phosphate isomerase, EC 5.3.1.9
   D-Glucose 6-phosphate <=> Beta D glucose 6 phosphate  (cytosol)
   Genes: CAJ70182_1

9. Ribose-5-phosphate isomerase, EC 5.3.1.6
   Alpha-D-Ribose 5-phosphate <=> D-Ribulose 5-phosphate  (cytosol)
   Genes: CAJ69207_1 or CAJ70383_1

10. Ribulose 5-phosphate 3-epimerase, EC 5.1.3.1
   D-Ribulose 5-phosphate <=> D-Xylulose 5-phosphate  (cytosol)
   Genes: CAJ69206_1 or CAJ69464_1 or CAJ70001_1

Genes: CAJ70533_1, CAJ69595_1, CAJ70028_1, CAJ70182_1, CAJ70002_1, CAJ70298_1, CAJ69206_1, CAJ69464_1, CAJ70001_1, CAJ69207_1, CAJ70383_1, CAJ68995_1, CAJ69216_1, CAJ69998_1, CAJ69209_1, CAJ70362_1

Subsystem: Pentose phosphate pathway